Reactions with no subsystem in Coriobacterium glomerans (strain ATCC 49209 / DSM 20642 / JCM 10262 / PW2) (part 1 of 3)
Subsystem of Path2Models BMID000000140448, a genome-scale metabolic model of Coriobacterium glomerans (strain ATCC 49209 / DSM 20642 / JCM 10262 / PW2). It holds 369 reactions and 257 genes.

- citrate <-> acetate + oxaloacetate in the intracellular. citrate oxaloacetate-lyase (forming acetate from the pro-S carboxymethyl group of citrate) (EC 4.1.3.6), encoded by Corgl_0575 or Corgl_0576 or Corgl_0577 or MetaCyc_GH6A_588_MONOMER.
- H(+) + thioredoxin + trioxidosulfanidosulfate(1-) + O-acetyl-L-serine zwitterion <-> thioredoxin disulfide + acetate + L-cysteine zwitterion + HSO(3)(-) in the intracellular. O3-acetyl-L-serine:thiosulfate 2-amino-2-carboxyethyltransferase (reducing, L-cysteine-forming) (EC 2.5.1.47, 2.5.1.49, 4.2.99.8), encoded by Corgl_0623.
- 6 H2O + a [citrate-lyase] (acetyl form) <-> 6 acetate + a [citrate-lyase] (thiol form) in the intracellular. MNXR20227_i (EC 3.1.2.16), no gene assigned.
- S-acetylphosphopantotheine(2-) + a [citrate-lyase] (thiol form) <-> D-pantetheine 4'-phosphate + a [citrate-lyase] (acetyl form) in the intracellular. MNXR19391_i (EC 2.3.1.49), no gene assigned.
- citrate + a [citrate-lyase] (acetyl form) <-> a [citrate-lyase] (citryl form) + acetate in the intracellular. MNXR20229_i (EC 2.8.3.10), encoded by MetaCyc_GH6A_588_MONOMER or MetaCyc_GH6A_590_MONOMER.
- oxaloacetate + a [citrate-lyase] (acetyl form) <-> a [citrate-lyase] (citryl form) in the intracellular. MNXR20228_i (EC 4.1.3.34), encoded by MetaCyc_GH6A_588_MONOMER or MetaCyc_GH6A_589_MONOMER.
- 2 H(+) + acetate + L-selenocysteine zwitterion <-> H(+) + O-acetyl-L-serine zwitterion + hydrogen selenide in the intracellular. O3-Acetyl-L-serine acetate-lyase (adding hydrogen sulfide) (EC 2.5.1.47), encoded by MetaCyc_GH6A_640_MONOMER.
- citrate + acetyl-CoA(4-) <-> (3S)-citryl-CoA(6-) + acetate in the intracellular. Acetyl-CoA:citrate CoA-transferase (EC 2.8.3.10), encoded by MetaCyc_GH6A_590_MONOMER.
- acetate + ATP + a [citrate-lyase] (thiol form) <-> diphosphate(3-) + AMP + a [citrate-lyase] (acetyl form) in the intracellular. MNXR20224_i (EC 6.2.1.22), encoded by MetaCyc_GH6A_587_MONOMER.
- 2 H(+) + 2-Methyl-4-amino-5-hydroxymethylpyrimidine diphosphate + (R,Z)- 2-(2-carboxy-4-methylthiazol-5(2H)-ylidene)ethyl phosphate <-> diphosphate(3-) + CO(2) + thiamine(1+) monophosphate(2-) in the intracellular. MNXR62641_i (EC 2.5.1.3), encoded by MetaCyc_GH6A_1264_MONOMER.
- CoA + pyruvate + NAD(+) <-> NADH(2-) + CO(2) + acetyl-CoA(4-) in the intracellular. pyruvate:NAD+ 2-oxidoreductase (CoA-acetylating) (EC 1.2.1.-, 1.2.1.51, 1.2.4.1, 1.8.1.4, 2.3.1.12), encoded by Corgl_0226 or Corgl_0492 or Corgl_1577.
- a biotinylated [BCCP dimer] + malonyl-CoA <-> a carboxylated-biotinylated [BCCP dimer] + acetyl-CoA(4-) in the intracellular. MNXR63875_i (EC 6.4.1.2), no gene assigned.
- H(+) + a carboxylated-biotinylated [BCCP dimer] + ADP + phosphate <-> ATP + bicarbonate + a biotinylated [BCCP dimer] in the intracellular. MNXR20175_i (EC 6.3.4.14), encoded by MetaCyc_GH6A_612_MONOMER.
- oxaloacetate + phosphate <-> bicarbonate + phosphoenolpyruvate in the intracellular. MNXR6776_i (EC 4.1.1.31), encoded by MetaCyc_GH6A_1517_MONOMER.
- 2 H(+) + carbamoyl phosphate(2-) + 2 ADP + phosphate <-> NH4(+) + 2 ATP + bicarbonate in the intracellular. R07641 (EC 6.3.4.16, 6.3.5.5), encoded by MetaCyc_GH6A_1818_MONOMER or MetaCyc_GH6A_1819_MONOMER.
- H(+) + NADH(2-) + bicarbonate + propanoyl-CoA <-> CoA + H2O + NAD(+) + (S)-methylmalonate semialdehyde in the intracellular. MNXR62331_i (EC 1.2.1.27), no gene assigned.
- (R)-methylmalonate-semialdehyde <-> (S)-methylmalonate semialdehyde in the intracellular. RXN-14056, no gene assigned.
- CoA + 3-methyl-2-oxobutanoate + NAD(+) <-> NADH(2-) + CO(2) + isobutyryl-CoA in the intracellular. 3-methyl-2-oxobutanoate:NAD+ oxidoreductase (CoA-mehtylpropanoylating) (EC 1.2.1.25), no gene assigned.
- NADH(2-) + 3-ammonio-2-oxopropyl phosphate(1-) + CO(2) <-> 4-(phosphonooxy)-L-threonine + NAD(+) in the intracellular. 4-(phosphonooxy)threonine:NAD oxidoreductase (EC 1.1.1.262), encoded by MetaCyc_GH6A_337_MONOMER.
- 2 H(+) + NADH(2-) + urate <-> 9H-xanthine + H2O + NAD(+) in the intracellular. MNXR26379_i (EC 1.17.1.4), no gene assigned.
- H(+) + NADH(2-) + isobutyryl-CoA <-> CoA + isobutyraldehyde + NAD(+) in the intracellular. MNXR63156_i (EC 1.2.1.10), encoded by MetaCyc_GH6A_1095_MONOMER.
- H2O + fluoroacetaldehyde + NAD(+) <-> 2 H(+) + NADH(2-) + fluoroacetate in the intracellular. fluoroacetaldehyde:NAD+ oxidoreductase (EC 1.2.1.69), no gene assigned.
- NADH(2-) + 4-chloro-crotonyl-CoA + CO(2) <-> chloroethylmalonyl-CoA + NAD(+) in the intracellular. MNXR21672_i (EC 1.1.1.-), no gene assigned.
- H(+) + 2 CoA + CO(2) + salinosporamide A <-> chloroethylmalonyl-CoA + L-3-cyclohex-2'-enylalanine + acetyl-CoA(4-) in the intracellular. MNXR62457_i, encoded by MetaCyc_GH6A_459_MONOMER.
- H(+) + an aminated amine donor + 3-[(1S)-cyclohex-3-en-1-yl)]-2-oxopropanoate <-> L-3-cyclohex-2'-enylalanine + a deaminated amine donor in the intracellular. MNXR62456_i (EC 2.6.1.-), no gene assigned.
- CoA + a ribosomal protein-N-acetyl-L-alanine <-> acetyl-CoA(4-) + a ribosomal protein-L-alanine in the intracellular. MNXR19372_i (EC 2.3.1.128), encoded by MetaCyc_GH6A_210_MONOMER.
- CoA + a [pyruvate dehydrogenase E2 protein] N6-S-acetyldihydrolipoyl-L-lysine <-> a [pyruvate dehydrogenase E2 protein] N6-dihydrolipoyl-L-lysine + acetyl-CoA(4-) in the intracellular. MNXR24111_i (EC 2.3.1.12), no gene assigned.
- H(+) + NADH(2-) + a [pyruvate dehydrogenase E2 protein] N6-lipoyl-L-lysine <-> a [pyruvate dehydrogenase E2 protein] N6-dihydrolipoyl-L-lysine + NAD(+) in the intracellular. MNXR24110_i (EC 1.8.1.4), no gene assigned.
- NAD(+) <-> cyclic ADP-ribose: C15H20N5O13P2 + nicotinamide in the intracellular. RXN-13872, no gene assigned.
- cyclic ADP-ribose: C15H20N5O13P2 + H2O <-> ADP-D-ribose + H(+) in the intracellular. RXN-13873, no gene assigned.
- H(+) + NADH(2-) + 5-chloro-5-deoxy-D-ribono-γ-lactone <-> 5-chloro-5-deoxy-D-ribose + NAD(+) in the intracellular. MNXR21665_i, encoded by MetaCyc_GH6A_1719_MONOMER.
- 5-chloro-5-deoxy-D-ribose + phosphate <-> 5-chloro-5-deoxyribose 1-phosphate + H2O in the intracellular. MNXR21668_i (EC 3.1.3.-), no gene assigned.
- 5'-chloro-5'-deoxyadenosine + phosphate <-> 5-chloro-5-deoxyribose 1-phosphate + adenine in the intracellular. MNXR21667_i (EC 2.4.2.1), encoded by MetaCyc_GH6A_534_MONOMER.
- 2 H(+) + an epoxyqueuosine34 in tRNA + adenine + L-methionine zwitterion <-> a 7-aminomethyl-7-deazaguanosine34 in tRNA + S-adenosyl-L-methionine in the intracellular. MNXR24120_i (EC 2.4.99.17), encoded by MetaCyc_GH6A_1185_MONOMER.
- 7-ammoniomethyl-7-deazaguanine + a guanine34 in tRNA <-> a 7-aminomethyl-7-deazaguanosine34 in tRNA + guanine in the intracellular. MNXR63854_i (EC 2.4.2.29), encoded by MetaCyc_GH6A_1183_MONOMER.
- H2O + guanosine <-> aldehydo-D-ribose + guanine in the intracellular. MNXR24172_i (EC 3.2.2.1), no gene assigned.
- H2O + cytidine <-> aldehydo-D-ribose + cytosine in the intracellular. MNXR5507_i (EC 3.2.2.-), no gene assigned.
- beta-D-ribose <-> aldehydo-D-ribose in the intracellular. MNXR24255_i, no gene assigned.
- D-ribulose <-> aldehydo-D-ribose in the intracellular. MNXR20774_i (EC 5.3.1.20), encoded by MetaCyc_GH6A_1720_MONOMER.
- H2O + uridine <-> uracil + aldehydo-D-ribose in the intracellular. MNXR6175_i (EC 3.2.2.3), encoded by MetaCyc_GH6A_1437_MONOMER.
- H2O + adenosine <-> adenine + aldehydo-D-ribose in the intracellular. MNXR20082_i (EC 3.2.2.7), encoded by MetaCyc_GH6A_1437_MONOMER.
- adenine + 2'-(5''-triphosphoribosyl)-3'-dephospho-CoA <-> ATP + 3'-dephospho-CoA(2-) in the intracellular. ATP:3'-dephospho-CoA 5-triphosphoribosyltransferase (EC 2.7.8.25), encoded by MetaCyc_GH6A_592_MONOMER.
- 5'-deoxy-5'-fluoroadenosine + phosphate <-> 5-fluoro-5-deoxy-D-ribose-1-phosphate + adenine in the intracellular. MNXR21687_i (EC 2.4.2.1), encoded by MetaCyc_GH6A_534_MONOMER.
- 5-fluoro-5-deoxy-D-ribose-1-phosphate <-> 5-fluoro-5-deoxy-d-ribulose-1-phosphate in the intracellular. MNXR21688_i (EC 5.3.1.-), encoded by MetaCyc_GH6A_577_MONOMER.
- fluoroacetaldehyde + glycerone phosphate <-> 5-fluoro-5-deoxy-d-ribulose-1-phosphate in the intracellular. MNXR21689_i, no gene assigned.
- uracil + a DNA containing abasic site <-> a DNA containing a mismatch + H2O in the intracellular. MNXR21191_i (EC 3.2.2.28), encoded by MetaCyc_GH6A_1401_MONOMER.
- thymine + a DNA containing abasic site <-> a DNA containing a mismatch + H2O in the intracellular. MNXR21192_i (EC 3.2.2.29), encoded by MetaCyc_GH6A_1401_MONOMER.
- H(+) + queuine + a guanine34 in tRNA <-> guanine + queuosine at position 34 of a tRNA in the intracellular. MNXR62085_i (EC 2.4.2.29), encoded by MetaCyc_GH6A_1183_MONOMER.
- an epoxyqueuosine34 in tRNA <-> queuosine at position 34 of a tRNA in the intracellular. MNXR49556_i, no gene assigned.
- H(+) + S-adenosyl-L-homocysteine + a [protein]-N5-methyl-L-glutamine <-> S-adenosyl-L-methionine + a [protein]-L-glutamine in the intracellular. MNXR24116_i, encoded by MetaCyc_GH6A_183_MONOMER.
- H(+) + 5-methoxy-2-methyl-3-octaprenylhydroquinone + S-adenosyl-L-homocysteine <-> S-adenosyl-L-methionine + 6-methoxy-2-octaprenylhydroquinone in the intracellular. MNXR36762_i (EC 2.1.1.201), no gene assigned.
- H2O + NADP(+) + 6-methoxy-2-octaprenylhydroquinone <-> H(+) + 2-methoxy-6-(all-trans-octaprenyl)phenol + dioxygen + NADPH in the intracellular. MNXR36761_i (EC 1.14.13.-), no gene assigned.
- H2O + 3-demethylubiquinol-8 + an oxidized electron acceptor <-> 5-methoxy-2-methyl-3-octaprenylhydroquinone + AH2 + dioxygen in the intracellular. MNXR62055_i (EC 1.14.-.-), no gene assigned.
- H(+) + NADPH + an oxidized electron acceptor <-> AH2 + NADP(+) in the intracellular. NADPH:acceptor oxidoreductase (EC 1.6.99.1, 1.6.99.6), encoded by MetaCyc_GH6A_85_MONOMER.
- AH2 + 3-(cyclohexa-1,3-dien-1-yl)-2-oxopropanoate <-> an oxidized electron acceptor + 3-[(1S)-cyclohex-3-en-1-yl)]-2-oxopropanoate in the intracellular. MNXR62455_i, no gene assigned.
- AH2 + prephenate <-> dehydroprephenate + an oxidized electron acceptor in the intracellular. MNXR62454_i, no gene assigned.
- H(+) + dehydroprephenate <-> CO(2) + H2O + 3-(cyclohexa-1,3-dien-1-yl)-2-oxopropanoate in the intracellular. MNXR21674_i, no gene assigned.
- CoA + oxidized ferredoxin + 5-chloro-4-hydroxy-2-oxopentanoate <-> 4-chloro-3-hydroxybutyryl-CoA + CO(2) + reduced ferredoxin in the intracellular. MNXR62453_i (EC 4.1.1.-), no gene assigned.
- 4-chloro-3-hydroxybutyryl-CoA <-> 4-chloro-crotonyl-CoA + H2O in the intracellular. MNXR21671_i (EC 4.2.1.-), no gene assigned.
- H(+) + a 2(R)-hydroperoxy fatty acid <-> CO(2) + H2O + fatty aldehyde in the intracellular. MNXR63219_i, no gene assigned.
- 2 H(+) + L-2-amino-3-oxobutanoate <-> ammonioacetone + CO(2) in the intracellular. R03758 (EC 1.1.1.103), no gene assigned.
- glycine + a [glycine-cleavage complex H protein] N6-lipoyl-L-lysine <-> a [glycine-cleavage complex H protein] N6-aminomethyldihydrolipoyl-L-lysine + CO(2) in the intracellular. MNXR20389_i (EC 1.4.4.2), no gene assigned.
- a [glycine-cleavage complex H protein] N6-aminomethyldihydrolipoyl-L-lysine + (6S)-5,6,7,8-tetrahydrofolate <-> a [glycine-cleavage complex H protein] N6-dihydrolipoyl-L-lysine + NH4(+) + (6R)-5,10-methylenetetrahydrofolate in the intracellular. MNXR20390_i (EC 2.1.2.10), no gene assigned.
- H(+) + NADH(2-) + a [glycine-cleavage complex H protein] N6-lipoyl-L-lysine <-> a [glycine-cleavage complex H protein] N6-dihydrolipoyl-L-lysine + NAD(+) in the intracellular. MNXR23378_i (EC 1.8.1.4), no gene assigned.
- H(+) + NADH(2-) + D-tagaturonate <-> D-altronate + NAD(+) in the intracellular. MNXR4977_i (EC 1.1.1.58), encoded by MetaCyc_GH6A_566_MONOMER.
- DNA + NAD(+) + (deoxynucleotides)(m) <-> AMP + beta-nicotinamide D-ribonucleotide + (deoxynucleotides)(m) in the intracellular. MNXR61938_i (EC 6.5.1.2), encoded by MetaCyc_GH6A_1501_MONOMER.
- H(+) + NADH(2-) + 3-dehydrocholate <-> isocholate + NAD(+) in the intracellular. MNXR21503_i, no gene assigned.
- H(+) + NADH(2-) + 3-dehydrocholate <-> cholate + NAD(+) in the intracellular. MNXR21502_i (EC 1.1.1.-), no gene assigned.
- H(+) + 3alpha,7alpha-dihydroxy-12-oxo-5beta-cholanate + NADPH <-> cholate + NADP(+) in the intracellular. 3alpha,7alpha,12alpha-trihydroxy-5beta-cholanate:NADP+ 12-oxidoreductase (EC 1.1.1.176), no gene assigned.
- H(+) + NADH(2-) + 3alpha,12alpha-dihydroxy-7-oxo-5beta-cholanate <-> cholate + NAD(+) in the intracellular. 3alpha,7alpha,12alpha-Trihydroxy-5beta-cholanate:NAD+ 7-oxidoreductase (EC 1.1.1.159), encoded by MetaCyc_GH6A_1719_MONOMER.
- H(+) + NADH(2-) + 3,22-dioxochol-4-en-24-oyl-CoA <-> NAD(+) + 22-hydroxy-3-oxochol-4-en-24-oyl-CoA in the intracellular. MNXR22324_i (EC 1.1.1.35), encoded by MetaCyc_GH6A_606_MONOMER.
- H(+) + NADH(2-) + acetoacetyl-CoA <-> (S)-3-hydroxybutanoyl-CoA(4-) + NAD(+) in the intracellular. MNXR62429_i (EC 1.1.1.35), encoded by MetaCyc_GH6A_606_MONOMER.
- H(+) + NADH(2-) + 4-hydroxybenzoyl-acetyl-CoA <-> 3-(4-hydroxyphenyl)-3-hydroxy-propionyl-CoA + NAD(+) in the intracellular. MNXR21331_i (EC 1.1.1.35), encoded by MetaCyc_GH6A_606_MONOMER.
- H(+) + NADH(2-) + 3-oxohexanoyl-CoA <-> (S)-3-hydroxyhexanoyl-CoA + NAD(+) in the intracellular. MNXR62629_i (EC 1.1.1.35), encoded by MetaCyc_GH6A_606_MONOMER.
- H(+) + NADH(2-) + 3-oxodecanoyl-CoA <-> (S)-3-hydroxydecanoyl-CoA + NAD(+) in the intracellular. MNXR62610_i (EC 1.1.1.35), encoded by MetaCyc_GH6A_606_MONOMER.
- H(+) + NADH(2-) + 3-[(3aS,4S,5R,7aS)-5-hydroxy-7a-methyl-1-oxo-octahydro-1H-inden-4-yl]-3-oxopropanoyl-CoA <-> NAD(+) + 3-[(3aS,4S,5R,7aS)-5-hydroxy-7a-methyl-1-oxo-octahydro-1H-inden-4-yl]-3-hydroxypropanoyl-CoA in the intracellular. MNXR22345_i (EC 1.1.1.35), encoded by MetaCyc_GH6A_606_MONOMER.
- H2O + (2E)-3-[(3aS,4S,5R,7aS)-5-hydroxy-7a-methyl-1-oxo-octahydro-1H-inden-4-yl]prop-2-enoyl-CoA <-> 3-[(3aS,4S,5R,7aS)-5-hydroxy-7a-methyl-1-oxo-octahydro-1H-inden-4-yl]-3-hydroxypropanoyl-CoA in the intracellular. MNXR22344_i (EC 4.2.1.-), no gene assigned.
- 2 H(+) + NADH(2-) + actinorhodin intermediate + dioxygen + flavin mononucleotide <-> actinorhodin + FMNH2 + NAD(+) in the intracellular. MNXR63996_i, no gene assigned.
- H(+) + NADH(2-) + 3,24-dioxocholest-4-en-26-oyl-CoA <-> NAD(+) + 24-hydroxy-3-oxocholest-4-en-26-oyl-CoA in the intracellular. MNXR22320_i (EC 1.1.1.35), encoded by MetaCyc_GH6A_606_MONOMER.
- H(+) + NADH(2-) + 3-oxo-fatty acyl-CoA(4-) <-> a (3S)-3-hydroxyacyl-CoA + NAD(+) in the intracellular. MNXR61444_i (EC 1.1.1.211, 1.1.1.35), encoded by MetaCyc_GH6A_606_MONOMER.
- H(+) + NADH(2-) + beta-D-fructofuranose 6-phosphate(2-) <-> NAD(+) + D-mannitol 1-phosphate in the intracellular. MNXR37190_i (EC 1.1.1.17), encoded by MetaCyc_GH6A_580_MONOMER.
- H(+) + NADH(2-) + keto-D-fructuronate <-> D-mannonate + NAD(+) in the intracellular. MNXR37188_i (EC 1.1.1.57), encoded by MetaCyc_GH6A_566_MONOMER.
- H(+) + NADH(2-) + propanoyl-CoA <-> CoA + NAD(+) + propanal in the intracellular. MNXR62675_i (EC 1.2.1.-), encoded by MetaCyc_GH6A_1095_MONOMER.
- H(+) + NADH(2-) + (S)-lactaldehyde <-> (S)-propane-1,2-diol + NAD(+) in the intracellular. (S)-Propane-1,2-diol:NAD+ oxidoreductase (EC 1.1.1.77), encoded by MetaCyc_GH6A_1695_MONOMER.
- (-)-ureidoglycolate + NAD(+) <-> oxalurate + NADH(2-) + H(+) in the intracellular. RXN0-7024, no gene assigned.
- NADH(2-) + H2O <-> (6R)-6beta-hydroxy-1,4,5,6-tetrahydronicotinamide adenine dinucleotide in the intracellular. MNXR22349_i, no gene assigned.
- NADH(2-) + H2O <-> (6S)-6beta-hydroxy-1,4,5,6-tetrahydronicotinamide adenine dinucleotide in the intracellular. MNXR22348_i, no gene assigned.
- H(+) + NADH(2-) + (R)-lactaldehyde <-> NAD(+) + (R)-propane-1,2-diol in the intracellular. (R)-Propane-1,2-diol:NAD+ oxidoreductase (EC 1.1.1.21, 1.1.1.77), encoded by MetaCyc_GH6A_1695_MONOMER.
- H(+) + NADH(2-) + an [apo BCAA dehydrogenase E2 protein] N6-lipoyl-L-lysine <-> an [apo BCAA dehydrogenase E2 protein] N6-dihydrolipoyl-L-lysine + NAD(+) in the intracellular. MNXR22918_i (EC 1.8.1.4), no gene assigned.
- isobutyryl-CoA + an [apo BCAA dehydrogenase E2 protein] N6-dihydrolipoyl-L-lysine <-> an [apo BCAA dehydrogenase E2 protein] N6-S-[2-methylpropanoyl]dihydrolipoyl-L-lysine + CoA in the intracellular. MNXR19382_i (EC 2.3.1.168), no gene assigned.
- H(+) + 3-methyl-2-oxobutanoate + an [apo BCAA dehydrogenase E2 protein] N6-lipoyl-L-lysine <-> an [apo BCAA dehydrogenase E2 protein] N6-S-[2-methylpropanoyl]dihydrolipoyl-L-lysine + CO(2) in the intracellular. MNXR61463_i (EC 1.2.4.4), no gene assigned.
- D-threo-isocitrate(3-) + NADP(+) <-> CO(2) + 2-oxoglutarate + NADPH in the intracellular. MNXR3069_i (EC 1.1.1.42), no gene assigned.
- H(+) + pyruvate + a [pyruvate dehydrogenase E2 protein] N6-lipoyl-L-lysine <-> CO(2) + a [pyruvate dehydrogenase E2 protein] N6-S-acetyldihydrolipoyl-L-lysine in the intracellular. MNXR24112_i (EC 1.2.4.1), no gene assigned.
- Thiamine diphosphate + a [pyruvate dehydrogenase E2 protein] N6-S-acetyldihydrolipoyl-L-lysine <-> a [pyruvate dehydrogenase E2 protein] N6-lipoyl-L-lysine + 2-Hydroxyethyl-ThPP in the intracellular. MNXR62612_i, no gene assigned.
- H(+) + formate <-> CO(2) + H2 in the intracellular. R09094, no gene assigned.
- 8 CoA + 8 CO(2) + octaketide <-> a polyketide synthase containing an [acp] domain + 8 malonyl-CoA in the intracellular. MNXR63992_i (EC 2.3.1.-), no gene assigned.
- H2O + a polyketide synthase containing an [acp] domain + 4-(3'-acetyl-5'-hydroxy-4'-oxo-1',4'-dihydronapthalen-2'-yl)-3-oxobutanoate <-> a (3'-hydroxy-2'-(3''-oxobutanoyl)phenyl)-3,5-dioxohexanethioate-[PKS-acp] in the intracellular. MNXR24383_i (EC 4.-.-.-), no gene assigned.
- a (1',5'-dihydroxy-3'-oxo-2'-(3''-oxobutanoyl)cyclohexyl)-3,5-dioxohexanethioate-[PKS-acp] <-> a (3'-hydroxy-2'-(3''-oxobutanoyl)phenyl)-3,5-dioxohexanethioate-[PKS-acp] + 2 H2O in the intracellular. MNXR24382_i (EC 4.2.1.-), no gene assigned.
- CO(2) + NH4(+) + an L-amino acid <-> N-carbamoyl-L-amino acid + H2O in the intracellular. N-carbamoyl-L-amino acid amidohydrolase (EC 3.5.1.87), encoded by MetaCyc_GH6A_1685_MONOMER.
- 2 H(+) + 2-Methyl-4-amino-5-hydroxymethylpyrimidine diphosphate + 2-(2-carboxy-4-methylthiazol-5-yl)ethyl phosphate <-> diphosphate(3-) + CO(2) + thiamine(1+) monophosphate(2-) in the intracellular. MNXR62640_i (EC 2.5.1.3), encoded by MetaCyc_GH6A_1264_MONOMER.
- a biotinylated [BCCP monomer] + diphosphate(3-) + AMP <-> a [biotin-carboxyl-carrier protein monomer] + ATP + biotin in the intracellular. MNXR20176_i (EC 6.3.4.15), no gene assigned.
- H(+) + diphosphate(3-) + N-acetylmuramoyl-L-alanyl-D-isoglutaminyl-N-(β-D-asparaginyl)-L-lysyl-D-alanyl-D-alanine-diphosphoundecaprenyl-N-acetylglucosamine + AMP <-> N-acetylmuramoyl-L-alanyl-D-isoglutaminyl-N-(β-D-asparatyl)-L-lysyl-D-alanyl-D-alanine-diphosphoundecaprenyl-N-acetylglucosamine + NH4(+) + ATP in the intracellular. MNXR21397_i (EC 6.3.1.-), encoded by MetaCyc_GH6A_166_MONOMER.
- H2O + [tRNAArg2]-adenosine34 <-> NH4(+) + [tRNAArg2]-inosine34 in the intracellular. MNXR24109_i (EC 3.5.4.-), encoded by MetaCyc_GH6A_91_MONOMER.
- H(+) + NH4(+) <-> NH4(+) in the intracellular. MNXR24226_i, no gene assigned.
- H(+) + 2-iminoacetate + H2O <-> NH4(+) + glyoxylate in the intracellular. MNXR62931_i (EC 1.4.3.19), no gene assigned.
- L-4-hydroxy-2-keto-glutarate: C5H4O6 <-> glyoxylate + pyruvate in the intracellular. RXN-13990, encoded by MetaCyc_GH6A_595_MONOMER.
- pyruvate + glycerone phosphate <-> glycerone + phosphoenolpyruvate in the intracellular. Phosphoenolpyruvate:glycerone phosphotransferase (EC 2.7.1.121), encoded by MetaCyc_GH6A_503_MONOMER or MetaCyc_GH6A_501_MONOMER.
- pyruvate + 3'-phospho-L-histidine <-> a [protein]-L-histidine + phosphoenolpyruvate in the intracellular. MNXR61613_i (EC 2.7.3.9), encoded by MetaCyc_GH6A_1141_MONOMER.
- 3'-phospho-L-histidine + alpha-lactose <-> lactose 6-phosphate + a [protein]-L-histidine in the intracellular. MNXR62005_i (EC 2.7.1.69), encoded by MetaCyc_GH6A_108_MONOMER or MetaCyc_GH6A_165_MONOMER or MetaCyc_GH6A_239_MONOMER or MetaCyc_GH6A_359_MONOMER or MetaCyc_GH6A_417_MONOMER or MetaCyc_GH6A_513_MONOMER or MetaCyc_GH6A_517_MONOMER or MetaCyc_GH6A_543_MONOMER or MetaCyc_GH6A_578_MONOMER or MetaCyc_GH6A_691_MONOMER or MetaCyc_GH6A_797_MONOMER or MetaCyc_GH6A_968_MONOMER or MetaCyc_GH6A_1039_MONOMER or MetaCyc_GH6A_1206_MONOMER or MetaCyc_GH6A_1209_MONOMER or MetaCyc_GH6A_1490_MONOMER or MetaCyc_GH6A_1492_MONOMER or MetaCyc_GH6A_1496_MONOMER or MetaCyc_GH6A_1527_MONOMER or MetaCyc_GH6A_1580_MONOMER or MetaCyc_GH6A_1586_MONOMER or MetaCyc_GH6A_1620_MONOMER or MetaCyc_GH6A_1623_MONOMER or MetaCyc_GH6A_1643_MONOMER or MetaCyc_GH6A_1741_MONOMER or MetaCyc_GH6A_1809_MONOMER.
- H2O + a [protein]-L-histidine + D-fructofuranose 1-phosphate(2-) <-> keto-D-fructose + 3'-phospho-L-histidine in the intracellular. MNXR61950_i (EC 2.7.1.69), encoded by MetaCyc_GH6A_108_MONOMER or MetaCyc_GH6A_165_MONOMER or MetaCyc_GH6A_239_MONOMER or MetaCyc_GH6A_359_MONOMER or MetaCyc_GH6A_417_MONOMER or MetaCyc_GH6A_513_MONOMER or MetaCyc_GH6A_517_MONOMER or MetaCyc_GH6A_543_MONOMER or MetaCyc_GH6A_578_MONOMER or MetaCyc_GH6A_691_MONOMER or MetaCyc_GH6A_797_MONOMER or MetaCyc_GH6A_968_MONOMER or MetaCyc_GH6A_1039_MONOMER or MetaCyc_GH6A_1206_MONOMER or MetaCyc_GH6A_1209_MONOMER or MetaCyc_GH6A_1490_MONOMER or MetaCyc_GH6A_1492_MONOMER or MetaCyc_GH6A_1496_MONOMER or MetaCyc_GH6A_1527_MONOMER or MetaCyc_GH6A_1580_MONOMER or MetaCyc_GH6A_1586_MONOMER or MetaCyc_GH6A_1620_MONOMER or MetaCyc_GH6A_1623_MONOMER or MetaCyc_GH6A_1643_MONOMER or MetaCyc_GH6A_1741_MONOMER or MetaCyc_GH6A_1809_MONOMER.
- H(+) + ADP + beta-D-fructofuranose 6-phosphate(2-) <-> keto-D-fructose + ATP in the intracellular. MNXR37417_i (EC 2.7.1.4), encoded by MetaCyc_GH6A_1616_MONOMER.
- sucrose + 3'-phospho-L-histidine <-> a [protein]-L-histidine + sugar phosphate in the intracellular. MNXR61610_i (EC 2.7.1.69), encoded by MetaCyc_GH6A_108_MONOMER or MetaCyc_GH6A_165_MONOMER or MetaCyc_GH6A_239_MONOMER or MetaCyc_GH6A_359_MONOMER or MetaCyc_GH6A_417_MONOMER or MetaCyc_GH6A_513_MONOMER or MetaCyc_GH6A_517_MONOMER or MetaCyc_GH6A_543_MONOMER or MetaCyc_GH6A_578_MONOMER or MetaCyc_GH6A_691_MONOMER or MetaCyc_GH6A_797_MONOMER or MetaCyc_GH6A_968_MONOMER or MetaCyc_GH6A_1039_MONOMER or MetaCyc_GH6A_1206_MONOMER or MetaCyc_GH6A_1209_MONOMER or MetaCyc_GH6A_1490_MONOMER or MetaCyc_GH6A_1492_MONOMER or MetaCyc_GH6A_1496_MONOMER or MetaCyc_GH6A_1527_MONOMER or MetaCyc_GH6A_1580_MONOMER or MetaCyc_GH6A_1586_MONOMER or MetaCyc_GH6A_1620_MONOMER or MetaCyc_GH6A_1623_MONOMER or MetaCyc_GH6A_1643_MONOMER or MetaCyc_GH6A_1741_MONOMER or MetaCyc_GH6A_1809_MONOMER.
- H(+) + a protein N-phospho-L-histidine + ADP <-> ATP + a [protein]-L-histidine in the intracellular. MNXR19579_i (EC 2.7.13.3), encoded by MetaCyc_GH6A_263_MONOMER or MetaCyc_GH6A_460_MONOMER.
- pyruvate + AH2 <-> (R)-lactate + an oxidized electron acceptor in the intracellular. (R)-2-hydroxy-acid:acceptor 2-oxidoreductase (EC 1.1.99.6), encoded by MetaCyc_GH6A_338_MONOMER or MetaCyc_GH6A_400_MONOMER or MetaCyc_GH6A_709_MONOMER or MetaCyc_GH6A_1315_MONOMER or MetaCyc_GH6A_1597_MONOMER or MetaCyc_GH6A_1693_MONOMER.
- 2 H(+) + ascorbate + an oxidized electron acceptor <-> AH2 + Ascorbate radical in the intracellular. MNXR62255_i, no gene assigned.
- AH2 + (S)-DNPA <-> 5-Deoxodihydrokalafungin + an oxidized electron acceptor in the intracellular. MNXR63994_i, no gene assigned.
- AH2 + benzoylsuccinyl-CoA <-> 2-carboxymethyl-3-hydroxyphenylpropionyl-CoA + an oxidized electron acceptor in the intracellular. MNXR63676_i, encoded by MetaCyc_GH6A_606_MONOMER.
- 2 H(+) + 2-iminoacetate + 5'-deoxyadenosine + L-methionine zwitterion + 4-methylphenol + an oxidized electron acceptor <-> S-adenosyl-L-methionine + AH2 + L-tyrosine zwitterion in the intracellular. MNXR57578_i (EC 4.1.99.19), encoded by MetaCyc_GH6A_972_MONOMER.
- AH2 + fumarate(2-) <-> succinate(2-) + an oxidized electron acceptor in the intracellular. succinate:acceptor oxidoreductase (EC 1.3.99.1), encoded by MetaCyc_GH6A_554_MONOMER.
- AH2 + (2E)-3-[(3aS,4S,5R,7aS)-5-hydroxy-7a-methyl-1-oxo-octahydro-1H-inden-4-yl]prop-2-enoyl-CoA <-> 5-hydroxy-3-[(3aS,4S,5R,7aS)-7a-methyl-1,5-dioxo-octahydro-1H-inden-4-yl]propanoyl-CoA + an oxidized electron acceptor in the intracellular. MNXR62680_i (EC 1.3.99.-), no gene assigned.
- H(+) + NADPH + 3-[(3aS,4S,7aS)-7a-methyl-1,5-dioxo-octahydro-1H-inden-4-yl]propanoyl-CoA <-> 5-hydroxy-3-[(3aS,4S,5R,7aS)-7a-methyl-1,5-dioxo-octahydro-1H-inden-4-yl]propanoyl-CoA + NADP(+) in the intracellular. MNXR22342_i (EC 1.1.1.145), no gene assigned.
- H(+) + a quinone + NADPH <-> a quinol + NADP(+) in the intracellular. NADPH:quinone oxidoreductase (EC 1.6.5.10, 1.6.5.2), encoded by MetaCyc_GH6A_85_MONOMER.
- H(+) + plastoquinone-9 + NADPH <-> plastoquinol-9 + NADP(+) in the intracellular. MNXR62581_i (EC 1.6.5.2), no gene assigned.